A KEGG organism pathway
Organism: Microbacterium resistens (Prokaryotes > Bacteria > Actinomycetota > Microbacterium) (part 4 of 7)
The steps and any description are KEGG's general ones. This genome's genes are matched to them by orthology.

Reaction sequence 55:
Step 4: L-Proline <=> (S)-1-Pyrroline-5-carboxylate. Reaction R01253 (K8F61_16080, K8F61_16210), as in step 1 of reaction sequence 39.

Reaction sequence 56 (genes listed for only part of it):
Step 1: Decaprenol phosphate + UDP-N-acetyl-D-glucosamine <=> GlcNAc-pyrophosphoryldecaprenol. UDP-N-acetyl-D-glucosamine + Decaprenol phosphate <=> UMP + GlcNAc-pyrophosphoryldecaprenol (R12075, EC 2.7.8.35). Catalysed by UDP-GlcNAc:undecaprenyl-phosphate/decaprenyl-phosphate GlcNAc-1-phosphate transferase: K8F61_07350.
Step 2: GlcNAc-pyrophosphoryldecaprenol + dTDP-L-rhamnose <=> Rhamnosyl-N-acetyl-glucosaminyl-decaprenyl diphosphate. Reaction R12077. No gene is listed for this step.
Step 3: Rhamnosyl-N-acetyl-glucosaminyl-decaprenyl diphosphate + UDP-alpha-D-galactofuranose <=> Glycolipid 3. UDP-alpha-D-galactofuranose + Rhamnosyl-N-acetyl-glucosaminyl-decaprenyl diphosphate <=> UDP + Glycolipid 3 (R12078, EC 2.4.1.287). Catalysed by rhamnopyranosyl-N-acetylglucosaminyl-diphospho-decaprenol beta-1,3/1,4-galactofuranosyltransferase: K8F61_07905.
Step 4: Glycolipid 3 <=> Glycolipid 4. UDP-alpha-D-galactofuranose + Glycolipid 3 <=> UDP + Glycolipid 4 (R12079, EC 2.4.1.287). Catalysed by rhamnopyranosyl-N-acetylglucosaminyl-diphospho-decaprenol beta-1,3/1,4-galactofuranosyltransferase: K8F61_07905.
Step 5: Glycolipid 4 <=> Glycolipid 5. UDP-alpha-D-galactofuranose + Glycolipid 4 <=> UDP + Glycolipid 5 (R12080, EC 2.4.1.288). Catalysed by galactofuranosylgalactofuranosylrhamnosyl-N-acetylglucosaminyl-diphospho-decaprenol beta-1,5/1,6-galactofuranosyltransferase: K8F61_07925.

Reaction sequence 57:
Step 1: Chorismate <=> Prephenate (R01715, EC 5.4.99.5). Catalysed by chorismate mutase: K8F61_12890.
Step 2: Prephenate <=> Phenylpyruvate. Prephenate <=> Phenylpyruvate + H2O + CO2 (R01373, EC 4.2.1.51). Catalysed by prephenate dehydratase: pheA (K8F61_16380).
Step 3: Phenylpyruvate <=> L-Phenylalanine. L-Phenylalanine + 2-Oxoglutarate <=> Phenylpyruvate + L-Glutamate (R00694, EC 2.6.1.1, 2.6.1.9). Catalysed by aspartate aminotransferase: K8F61_09200; histidinol-phosphate aminotransferase: hisC, K8F61_01720, K8F61_14065.

Reaction sequence 58:
Step 1: Chorismate <=> Prephenate. Reaction R01715 (K8F61_12890), as in step 1 of reaction sequence 57.
Step 2: Prephenate <=> 3-(4-Hydroxyphenyl)pyruvate. Prephenate + NAD+ <=> 3-(4-Hydroxyphenyl)pyruvate + CO2 + NADH + H+ (R01728, EC 1.3.1.12). Catalysed by prephenate dehydrogenase: K8F61_01940.
Step 3: 3-(4-Hydroxyphenyl)pyruvate <=> L-Tyrosine. L-Tyrosine + 2-Oxoglutarate <=> 3-(4-Hydroxyphenyl)pyruvate + L-Glutamate (R00734, EC 2.6.1.1, 2.6.1.9). Catalysed by aspartate aminotransferase: K8F61_09200; histidinol-phosphate aminotransferase: hisC, K8F61_01720, K8F61_14065.

Reaction sequence 59 (genes listed for only part of it):
Step 1: L-Glutamate <=> 4-Aminobutanoate. Reaction R00261. No gene is listed for this step.
Step 2: 4-Aminobutanoate <=> Succinate semialdehyde. 4-Aminobutanoate + 2-Oxoglutarate <=> Succinate semialdehyde + L-Glutamate (R01648, EC 2.6.1.19). Catalysed by 4-aminobutyrate aminotransferase / (S)-3-amino-2-methylpropionate transaminase / 5-aminovalerate transaminase: gabT (K8F61_06320), gabT (K8F61_09140).
Step 3: Succinate semialdehyde <=> Succinate. Succinate semialdehyde + NAD+ + H2O <=> Succinate + NADH + H+ (R00713, EC 1.2.1.16). Catalysed by succinate-semialdehyde dehydrogenase / glutarate-semialdehyde dehydrogenase: K8F61_09115, K8F61_09120. Alternatively: Succinate semialdehyde + NADP+ + H2O <=> Succinate + NADPH + H+ (R00714, EC 1.2.1.16, 1.2.1.79). Catalysed by succinate-semialdehyde dehydrogenase / glutarate-semialdehyde dehydrogenase: K8F61_09115, K8F61_09120.

Reaction sequence 60:
Step 1: Dimethylallyl diphosphate + Isopentenyl diphosphate <=> Geranyl diphosphate. Dimethylallyl diphosphate + Isopentenyl diphosphate <=> Diphosphate + Geranyl diphosphate (R01658, EC 2.5.1.1). Catalysed by geranylgeranyl diphosphate synthase, type I: K8F61_02435.
Step 2: Geranyl diphosphate + Isopentenyl diphosphate <=> trans,trans-Farnesyl diphosphate. Geranyl diphosphate + Isopentenyl diphosphate <=> Diphosphate + trans,trans-Farnesyl diphosphate (R02003, EC 2.5.1.10). Catalysed by geranylgeranyl diphosphate synthase, type I: K8F61_02435.
Step 3: trans,trans-Farnesyl diphosphate + Isopentenyl diphosphate <=> Geranylgeranyl diphosphate. trans,trans-Farnesyl diphosphate + Isopentenyl diphosphate <=> Diphosphate + Geranylgeranyl diphosphate (R02061, EC 2.5.1.29). Catalysed by geranylgeranyl diphosphate synthase, type I: K8F61_02435.

Reaction sequence 61 (genes listed for only part of it):
Step 1: L-Methionine <=> S-Adenosyl-L-methionine. Orthophosphate + Diphosphate + S-Adenosyl-L-methionine <=> ATP + L-Methionine + H2O (R00177, EC 2.5.1.6). Catalysed by S-adenosylmethionine synthetase: metK (K8F61_04345).
Step 2: S-Adenosyl-L-methionine <=> S-Adenosyl-L-homocysteine. Reaction R04858. No gene is listed for this step.
Step 3: S-Adenosyl-L-homocysteine <=> L-Homocysteine. S-Adenosyl-L-homocysteine + H2O <=> Adenosine + L-Homocysteine (R00192, EC 3.13.2.1). Catalysed by adenosylhomocysteinase: ahcY (K8F61_07860).
Step 4: L-Serine + L-Homocysteine <=> L-Cystathionine. L-Serine + L-Homocysteine <=> L-Cystathionine + H2O (R01290, EC 4.2.1.22). Catalysed by cystathionine beta-synthase: K8F61_04860.

Reaction sequence 62 (genes listed for only part of it):
Step 1: Tetrahydrofolate <=> 5,10-Methylenetetrahydrofolate. 5,10-Methylenetetrahydrofolate + Glycine + H2O <=> Tetrahydrofolate + L-Serine (R00945, EC 2.1.2.1). Catalysed by glycine hydroxymethyltransferase: K8F61_08775.
Step 2: 5,10-Methylenetetrahydrofolate <=> 5,10-Methenyltetrahydrofolate. 5,10-Methylenetetrahydrofolate + NADP+ <=> 5,10-Methenyltetrahydrofolate + NADPH (R01220, EC 1.5.1.5). Catalysed by methylenetetrahydrofolate dehydrogenase (NADP+) / methenyltetrahydrofolate cyclohydrolase: K8F61_08770.
Step 3: 5,10-Methenyltetrahydrofolate <=> 10-Formyltetrahydrofolate. 5,10-Methenyltetrahydrofolate + H2O <=> 10-Formyltetrahydrofolate + H+ (R01655, EC 3.5.4.9). Catalysed by methylenetetrahydrofolate dehydrogenase (NADP+) / methenyltetrahydrofolate cyclohydrolase: K8F61_08770.
Step 4: 10-Formyltetrahydrofolate <=> Tetrahydrofolate. Reaction R00943. No gene is listed for this step.

Reaction sequence 63 (genes listed for only part of it):
Step 1: Sulfate <=> Adenylyl sulfate. ATP + Sulfate <=> Diphosphate + Adenylyl sulfate (R00529, EC 2.7.7.4). Catalysed by sulfate adenylyltransferase subunit 1: K8F61_14630; sulfate adenylyltransferase subunit 2: K8F61_14635.
Step 2: Adenylyl sulfate <=> 3'-Phosphoadenylyl sulfate. Reaction R00509. No gene is listed for this step.
Step 3: 3'-Phosphoadenylyl sulfate <=> Sulfite. Thioredoxin + 3'-Phosphoadenylyl sulfate <=> Thioredoxin disulfide + Sulfite + Adenosine 3',5'-bisphosphate (R02021, EC 1.8.4.8). Catalysed by phosphoadenosine phosphosulfate reductase: K8F61_14640.
Step 4: Sulfite <=> Hydrogen sulfide. Hydrogen sulfide + 6 Oxidized ferredoxin + 3 H2O <=> Sulfite + 6 Reduced ferredoxin + 6 H+ (R00859, EC 1.8.7.1). Catalysed by sulfite reductase (ferredoxin): K8F61_14645.

Reaction sequence 64 (genes listed for only part of it):
Step 1: Pyruvate <=> (R)-2-Methylmalate. Reaction R07399. No gene is listed for this step.
Step 2: (R)-2-Methylmalate <=> 2-Methylmaleate. (R)-2-Methylmalate <=> 2-Methylmaleate + H2O (R03896, EC 4.2.1.35). Catalysed by 3-isopropylmalate/(R)-2-methylmalate dehydratase large subunit: leuC; 3-isopropylmalate/(R)-2-methylmalate dehydratase small subunit: leuD.
Step 3: 2-Methylmaleate <=> D-erythro-3-Methylmalate. 2-Methylmaleate + H2O <=> D-erythro-3-Methylmalate (R03898, EC 4.2.1.35). Catalysed by 3-isopropylmalate/(R)-2-methylmalate dehydratase large subunit: leuC; 3-isopropylmalate/(R)-2-methylmalate dehydratase small subunit: leuD.
Step 4: D-erythro-3-Methylmalate <=> 2-Oxobutanoate. 2-Oxobutanoate + CO2 + NADH + H+ <=> D-erythro-3-Methylmalate + NAD+ (R00994, EC 1.1.1.85). Catalysed by 3-isopropylmalate dehydrogenase: K8F61_06520.

Reaction sequence 65 (genes listed for only part of it):
Step 1: D-Glucose 1-phosphate <=> UDP-glucose. Reaction R00289 (galU), as in step 3 of reaction sequence 27.
Step 2: UDP-glucose <=> Amylose. Reaction R00292. No gene is listed for this step.
Step 3: From the substrate of step 1: D-Glucose 1-phosphate <=> ADP-glucose. ATP + D-Glucose 1-phosphate <=> Diphosphate + ADP-glucose (R00948, EC 2.7.7.27). Catalysed by glucose-1-phosphate adenylyltransferase: K8F61_03840.
Step 4: ADP-glucose <=> Amylose. Reaction R02421. No gene is listed for this step.
Step 5: Amylose <=> Starch (R02110, EC 2.4.1.18). Catalysed by 1,4-alpha-glucan branching enzyme: glgB (K8F61_05785).

Reaction sequence 66 (genes listed for only part of it):
Step 1: GMP <=> Guanosine. GMP + H2O <=> Guanosine + Orthophosphate (R01227, EC 3.1.3.5). Catalysed by 5'-nucleotidase: K8F61_17910; 5'-nucleotidase: K8F61_14995.
Step 2: Guanosine <=> Guanine. Guanosine + Orthophosphate <=> Guanine + alpha-D-Ribose 1-phosphate (R02147, EC 2.4.2.1). Catalysed by purine-nucleoside phosphorylase: K8F61_08125.
Step 3: Guanine <=> Xanthine. Reaction R01676. No gene is listed for this step.
Step 4: Xanthine <=> Urate. Reaction R02103 (K8F61_18170, xdhB), as in step 7 of reaction sequence 17.

Further reactions:
  Acetoacetyl-[acp] <=> (3R)-3-Hydroxybutanoyl-[acyl-carrier protein]. (3R)-3-Hydroxybutanoyl-[acyl-carrier protein] + NADP+ <=> Acetoacetyl-[acp] + NADPH + H+ (R04533, EC 1.1.1.100). Catalysed by 3-oxoacyl-[acyl-carrier protein] reductase: K8F61_00785, K8F61_03825, K8F61_07240, K8F61_12535, K8F61_12555.
  Butyryl-[acp] + Malonyl-[acyl-carrier protein] <=> 3-Oxohexanoyl-[acp]. Butyryl-[acp] + Malonyl-[acyl-carrier protein] <=> 3-Oxohexanoyl-[acp] + CO2 + Acyl-carrier protein (R04952, EC 2.3.1.179). Catalysed by 3-oxoacyl-[acyl-carrier-protein] synthase II: K8F61_05395, K8F61_08575.
  3-Oxohexanoyl-[acp] <=> (3R)-3-Hydroxyhexanoyl-[acyl-carrier protein]. (3R)-3-Hydroxyhexanoyl-[acyl-carrier protein] + NADP+ <=> 3-Oxohexanoyl-[acp] + NADPH + H+ (R04953, EC 1.1.1.100). Catalysed by 3-oxoacyl-[acyl-carrier protein] reductase: K8F61_00785, K8F61_03825, K8F61_07240, K8F61_12535, K8F61_12555.
  Hexanoyl-[acp] + Malonyl-[acyl-carrier protein] <=> 3-Oxooctanoyl-[acp]. Hexanoyl-[acp] + Malonyl-[acyl-carrier protein] <=> 3-Oxooctanoyl-[acp] + CO2 + Acyl-carrier protein (R04957, EC 2.3.1.179). Catalysed by 3-oxoacyl-[acyl-carrier-protein] synthase II: K8F61_05395, K8F61_08575.
  3-Oxooctanoyl-[acp] <=> (3R)-3-Hydroxyoctanoyl-[acyl-carrier protein]. (3R)-3-Hydroxyoctanoyl-[acyl-carrier protein] + NADP+ <=> 3-Oxooctanoyl-[acp] + NADPH + H+ (R04536, EC 1.1.1.100). Catalysed by 3-oxoacyl-[acyl-carrier protein] reductase: K8F61_00785, K8F61_03825, K8F61_07240, K8F61_12535, K8F61_12555.
  Octanoyl-[acp] + Malonyl-[acyl-carrier protein] <=> 3-Oxodecanoyl-[acp]. Octanoyl-[acp] + Malonyl-[acyl-carrier protein] <=> 3-Oxodecanoyl-[acp] + CO2 + Acyl-carrier protein (R04960, EC 2.3.1.179). Catalysed by 3-oxoacyl-[acyl-carrier-protein] synthase II: K8F61_05395, K8F61_08575.
  3-Oxodecanoyl-[acp] <=> (3R)-3-Hydroxydecanoyl-[acyl-carrier protein]. (3R)-3-Hydroxydecanoyl-[acyl-carrier protein] + NADP+ <=> 3-Oxodecanoyl-[acp] + NADPH (R04534, EC 1.1.1.100). Catalysed by 3-oxoacyl-[acyl-carrier protein] reductase: K8F61_00785, K8F61_03825, K8F61_07240, K8F61_12535, K8F61_12555.
  Decanoyl-[acp] + Malonyl-[acyl-carrier protein] <=> 3-Oxododecanoyl-[acp]. Decanoyl-[acp] + Malonyl-[acyl-carrier protein] <=> 3-Oxododecanoyl-[acp] + CO2 + Acyl-carrier protein (R04963, EC 2.3.1.179). Catalysed by 3-oxoacyl-[acyl-carrier-protein] synthase II: K8F61_05395, K8F61_08575.
  3-Oxododecanoyl-[acp] <=> (3R)-3-Hydroxydodecanoyl-[acyl-carrier protein]. (3R)-3-Hydroxydodecanoyl-[acyl-carrier protein] + NADP+ <=> 3-Oxododecanoyl-[acp] + NADPH + H+ (R04964, EC 1.1.1.100). Catalysed by 3-oxoacyl-[acyl-carrier protein] reductase: K8F61_00785, K8F61_03825, K8F61_07240, K8F61_12535, K8F61_12555.
  Dodecanoyl-[acyl-carrier protein] + Malonyl-[acyl-carrier protein] <=> 3-Oxotetradecanoyl-[acp]. Dodecanoyl-[acyl-carrier protein] + Malonyl-[acyl-carrier protein] <=> 3-Oxotetradecanoyl-[acp] + CO2 + Acyl-carrier protein (R04726, EC 2.3.1.179). Catalysed by 3-oxoacyl-[acyl-carrier-protein] synthase II: K8F61_05395, K8F61_08575.
  3-Oxotetradecanoyl-[acp] <=> (3R)-3-Hydroxytetradecanoyl-[acyl-carrier protein]. (3R)-3-Hydroxytetradecanoyl-[acyl-carrier protein] + NADP+ <=> 3-Oxotetradecanoyl-[acp] + NADPH + H+ (R04566, EC 1.1.1.100). Catalysed by 3-oxoacyl-[acyl-carrier protein] reductase: K8F61_00785, K8F61_03825, K8F61_07240, K8F61_12535, K8F61_12555.
  Tetradecanoyl-[acp] + Malonyl-[acyl-carrier protein] <=> 3-Oxohexadecanoyl-[acp]. Tetradecanoyl-[acp] + Malonyl-[acyl-carrier protein] <=> 3-Oxohexadecanoyl-[acp] + CO2 + Acyl-carrier protein (R04968, EC 2.3.1.179). Catalysed by 3-oxoacyl-[acyl-carrier-protein] synthase II: K8F61_05395, K8F61_08575.
  3-Oxohexadecanoyl-[acp] <=> (3R)-3-Hydroxypalmitoyl-[acyl-carrier protein]. (3R)-3-Hydroxypalmitoyl-[acyl-carrier protein] + NADP+ <=> 3-Oxohexadecanoyl-[acp] + NADPH + H+ (R04543, EC 1.1.1.100). Catalysed by 3-oxoacyl-[acyl-carrier protein] reductase: K8F61_00785, K8F61_03825, K8F61_07240, K8F61_12535, K8F61_12555.
  3-Hydroxypropionyl-CoA <=> Propenoyl-CoA. 3-Hydroxypropionyl-CoA <=> Propenoyl-CoA + H2O (R03045, EC 4.2.1.17). Catalysed by enoyl-CoA hydratase: K8F61_15725.
  Propanoyl-CoA <=> (S)-Methylmalonyl-CoA. ATP + Propanoyl-CoA + HCO3- <=> ADP + Orthophosphate + (S)-Methylmalonyl-CoA (R01859, EC 6.4.1.3). Catalysed by acetyl-CoA/propionyl-CoA/long-chain acyl-CoA carboxylase, biotin carboxylase, biotin carboxyl carrier protein: K8F61_08110, K8F61_11805; propionyl-CoA/long-chain acyl-CoA carboxylase carboxyl transferase subunit: K8F61_08070.
  OPC8-CoA <=> trans-2-Enoyl-OPC8-CoA. OPC8-CoA + FAD <=> trans-2-Enoyl-OPC8-CoA + FADH2 (R07888, EC 1.3.3.6). Catalysed by acyl-CoA oxidase: K8F61_11500.
  3-Oxo-OPC8-CoA <=> OPC6-CoA. OPC6-CoA + Acetyl-CoA <=> CoA + 3-Oxo-OPC8-CoA (R07891, EC 2.3.1.16). Catalysed by acetyl-CoA acyltransferase: K8F61_15945, K8F61_04670, K8F61_15705.
  OPC6-CoA <=> trans-2-Enoyl-OPC6-CoA. OPC6-CoA + FAD <=> trans-2-Enoyl-OPC6-CoA + FADH2 (R07892, EC 1.3.3.6). Catalysed by acyl-CoA oxidase: K8F61_11500.
  3-Oxo-OPC6-CoA <=> OPC4-CoA. OPC4-CoA + Acetyl-CoA <=> CoA + 3-Oxo-OPC6-CoA (R07895, EC 2.3.1.16). Catalysed by acetyl-CoA acyltransferase: K8F61_15945, K8F61_04670, K8F61_15705.
  OPC4-CoA <=> trans-2-Enoyl-OPC4-CoA. OPC4-CoA + FAD <=> trans-2-Enoyl-OPC4-CoA + FADH2 (R07896, EC 1.3.3.6). Catalysed by acyl-CoA oxidase: K8F61_11500.
  3-Oxo-OPC4-CoA <=> (+)-7-Isojasmonic acid CoA. (+)-7-Isojasmonic acid CoA + Acetyl-CoA <=> CoA + 3-Oxo-OPC4-CoA (R07899, EC 2.3.1.16). Catalysed by acetyl-CoA acyltransferase: K8F61_15945, K8F61_04670, K8F61_15705.
  2-Oxoglutarate <=> L-Glutamate. L-Glutamate + NADP+ + H2O <=> 2-Oxoglutarate + Ammonia + NADPH + H+ (R00248, EC 1.4.1.13, 1.4.1.4). Catalysed by glutamate dehydrogenase (NADP+): gdhA (K8F61_00800); glutamate synthase (NADPH) large chain: gltB (K8F61_04270); glutamate synthase (NADPH) small chain: K8F61_04265.
  D-Erythrose 4-phosphate + Glycerone phosphate <=> Sedoheptulose 1,7-bisphosphate. Sedoheptulose 1,7-bisphosphate <=> Glycerone phosphate + D-Erythrose 4-phosphate (R01829, EC 4.1.2.13). Catalysed by fructose-bisphosphate aldolase, class II: fbaA, K8F61_12860.
  5'-Methylthioadenosine <=> 5-Methylthio-D-ribose. 5'-Methylthioadenosine + H2O <=> Adenine + 5-Methylthio-D-ribose (R01401, EC 3.2.2.9). Catalysed by adenosylhomocysteine nucleosidase: K8F61_10260.
  Uroporphyrinogen III <=> Precorrin 2. 2 S-Adenosyl-L-methionine + Uroporphyrinogen III <=> 2 S-Adenosyl-L-homocysteine + Precorrin 2 (R03194, EC 2.1.1.107). Catalysed by uroporphyrin-III C-methyltransferase: cobA (K8F61_14610).
  trans-Anhydromevalonate 5-phosphate <=> Isopentenyl phosphate. trans-Anhydromevalonate 5-phosphate <=> Isopentenyl phosphate + CO2 (R12895, EC 4.1.1.126). Catalysed by flavin prenyltransferase: K8F61_12715.
  Chorismate <=> 2-Amino-2-deoxyisochorismate. 2-Amino-2-deoxyisochorismate + L-Glutamate <=> Chorismate + L-Glutamine (R08956, EC 2.6.1.86). Catalysed by 2-amino-4-deoxychorismate synthase: K8F61_07210.
  Dolichyl phosphate D-mannose + [Protein]-L-serine <=> (Man)1 (Ser/Thr)1. Dolichyl phosphate D-mannose + [Protein]-L-serine <=> Dolichyl phosphate + G13027 (R07620, EC 2.4.1.109). Catalysed by dolichyl-phosphate-mannose-protein mannosyltransferase: K8F61_00515.
  5-Aminopentanoate <=> 5-Oxopentanoate. 5-Aminopentanoate + 2-Oxoglutarate <=> 5-Oxopentanoate + L-Glutamate (R02274, EC 2.6.1.48). Catalysed by 4-aminobutyrate aminotransferase / (S)-3-amino-2-methylpropionate transaminase / 5-aminovalerate transaminase: gabT.
  5-Oxopentanoate <=> Glutarate. 5-Oxopentanoate + NAD+ + H2O <=> Glutarate + NADH + H+ (R02401, EC 1.2.1.20). Catalysed by succinate-semialdehyde dehydrogenase / glutarate-semialdehyde dehydrogenase: K8F61_09115, K8F61_09120.
  Glutaryl-CoA <=> Crotonoyl-CoA. Glutaryl-CoA + Electron-transferring flavoprotein <=> Crotonoyl-CoA + Reduced electron-transferring flavoprotein + CO2 (R02488, EC 1.3.8.6). Catalysed by glutaryl-CoA dehydrogenase: K8F61_06315, K8F61_08960.
  L-Lysine <=> D-Lysine (R00460, EC 5.1.1.10). Catalysed by amino-acid racemase: K8F61_03635.
  L-2-Aminoadipate <=> 2-Oxoadipate. L-2-Aminoadipate + 2-Oxoglutarate <=> 2-Oxoadipate + L-Glutamate (R01939, EC 2.6.1.39). Catalysed by 2-aminoadipate transaminase: K8F61_06660.
  D-Glycerate <=> 2-Phospho-D-glycerate. D-Glycerate + ATP <=> 2-Phospho-D-glycerate + ADP (R08572, EC 2.7.1.165). Catalysed by glycerate 2-kinase: K8F61_16355, K8F61_18235.
  2-Phosphoglycolate <=> Glycolate. 2-Phosphoglycolate + H2O <=> Glycolate + Orthophosphate (R01334, EC 3.1.3.18). Catalysed by phosphoglycolate phosphatase: K8F61_13200.
  Glycolate + Oxygen <=> Glyoxylate + Hydrogen peroxide (R00475, EC 1.1.3.15). Catalysed by glycolate dehydrogenase FAD-linked subunit: K8F61_08820.
  Glyoxylate + L-Glutamate <=> 2-Oxoglutarate + Glycine. Glycine + 2-Oxoglutarate <=> Glyoxylate + L-Glutamate (R00372, EC 2.6.1.-). Catalysed by 2-aminoadipate transaminase: K8F61_06660.
  Glyoxylate <=> Glycine. L-Alanine + Glyoxylate <=> Pyruvate + Glycine (R00369, EC 2.6.1.-). Catalysed by 2-aminoadipate transaminase: K8F61_06660.
  Malonyl-[acp] methyl ester <=> 3-Ketoglutaryl-[acp] methyl ester. Malonyl-[acp] methyl ester + Malonyl-[acyl-carrier protein] <=> 3-Ketoglutaryl-[acp] methyl ester + CO2 + Acyl-carrier protein (R10115, EC 2.3.1.179). Catalysed by 3-oxoacyl-[acyl-carrier-protein] synthase II: K8F61_05395, K8F61_08575.
  3-Ketoglutaryl-[acp] methyl ester <=> 3-Hydroxyglutaryl-[acp] methyl ester. 3-Ketoglutaryl-[acp] methyl ester + NADPH + H+ <=> 3-Hydroxyglutaryl-[acp] methyl ester + NADP+ (R10116, EC 1.1.1.100). Catalysed by 3-oxoacyl-[acyl-carrier protein] reductase: K8F61_00785, K8F61_03825, K8F61_07240, K8F61_12535, K8F61_12555.
  Glutaryl-[acp] methyl ester <=> 3-Ketopimeloyl-[acp] methyl ester. Glutaryl-[acp] methyl ester + Malonyl-[acyl-carrier protein] <=> 3-Ketopimeloyl-[acp] methyl ester + CO2 + Acyl-carrier protein (R10119, EC 2.3.1.179). Catalysed by 3-oxoacyl-[acyl-carrier-protein] synthase II: K8F61_05395, K8F61_08575.
  3-Ketopimeloyl-[acp] methyl ester <=> 3-Hydroxypimeloyl-[acp] methyl ester. 3-Ketopimeloyl-[acp] methyl ester + NADPH + H+ <=> 3-Hydroxypimeloyl-[acp] methyl ester + NADP+ (R10120, EC 1.1.1.100). Catalysed by 3-oxoacyl-[acyl-carrier protein] reductase: K8F61_00785, K8F61_03825, K8F61_07240, K8F61_12535, K8F61_12555.
  4-Amino-5-hydroxymethyl-2-methylpyrimidine diphosphate + 2-(2-Carboxy-4-methylthiazol-5-yl)ethyl phosphate <=> Thiamin monophosphate. 4-Amino-5-hydroxymethyl-2-methylpyrimidine diphosphate + 2-(2-Carboxy-4-methylthiazol-5-yl)ethyl phosphate <=> Thiamin monophosphate + Diphosphate + CO2 (R10712, EC 2.5.1.3). Catalysed by hydroxymethylpyrimidine kinase / phosphomethylpyrimidine kinase / thiamine-phosphate diphosphorylase: K8F61_01815.
  Thiamin monophosphate <=> Thiamin diphosphate. ATP + Thiamin monophosphate <=> ADP + Thiamin diphosphate (R00617, EC 2.7.4.16). Catalysed by thiamine-monophosphate kinase: thiL (K8F61_06065).
  4-Hydroxy-3-polyprenylbenzoate <=> 2-Polyprenylphenol. 2-Polyprenylphenol + CO2 <=> 4-Hydroxy-3-polyprenylbenzoate (R04985, EC 4.1.1.98). Catalysed by flavin prenyltransferase: K8F61_12715.
  2-Methoxy-6-all-trans-polyprenyl-1,4-benzoquinol <=> 5-Methoxy-2-methyl-3-(all-trans-polyprenyl)benzene-1,4-diol. S-Adenosyl-L-methionine + 2-Methoxy-6-all-trans-polyprenyl-1,4-benzoquinol <=> S-Adenosyl-L-homocysteine + 5-Methoxy-2-methyl-3-(all-trans-polyprenyl)benzene-1,4-diol (R09737, EC 2.1.1.201). Catalysed by demethylmenaquinone methyltransferase / 2-methoxy-6-polyprenyl-1,4-benzoquinol methylase: K8F61_16975.
  UDP-glucose <=> UDP-glucuronate. UDP-glucose + H2O + 2 NAD+ <=> UDP-glucuronate + 2 NADH + 2 H+ (R00286, EC 1.1.1.22). Catalysed by UDPglucose 6-dehydrogenase: K8F61_17490.
  Xylitol <=> D-Xylulose. Xylitol + NAD+ <=> D-Xylulose + NADH + H+ (R01896, EC 1.1.1.14). Catalysed by L-iditol 2-dehydrogenase: K8F61_00755.
  D-Xylulose <=> D-Xylulose 5-phosphate. ATP + D-Xylulose <=> ADP + D-Xylulose 5-phosphate (R01639, EC 2.7.1.17). Catalysed by xylulokinase: K8F61_00345, K8F61_14750.
  trans-Cinnamate <=> cis-3-(3-Carboxyethenyl)-3,5-cyclohexadiene-1,2-diol. trans-Cinnamate + Oxygen + NADH + H+ <=> cis-3-(3-Carboxyethenyl)-3,5-cyclohexadiene-1,2-diol + NAD+ (R06783, EC 1.14.12.19). Catalysed by 3-phenylpropionate/trans-cinnamate dioxygenase ferredoxin reductase component: K8F61_03175; 3-phenylpropionate/trans-cinnamate dioxygenase ferredoxin component: K8F61_03755.
  trans-3-Hydroxycinnamate <=> trans-2,3-Dihydroxycinnamate. trans-3-Hydroxycinnamate + Oxygen + NADH + H+ <=> trans-2,3-Dihydroxycinnamate + H2O + NAD+ (R06787, EC 1.14.13.127). Catalysed by 3-(3-hydroxy-phenyl)propionate hydroxylase: K8F61_10975.
  L-Galactose <=> L-Galactono-1,4-lactone. L-Galactose + NAD+ <=> L-Galactono-1,4-lactone + NADH + H+ (R07675, EC 1.1.1.122). Catalysed by D-threo-aldose 1-dehydrogenase: K8F61_15555, K8F61_15650.
  Oxaloacetate <=> L-Aspartate. L-Aspartate + 2-Oxoglutarate <=> Oxaloacetate + L-Glutamate (R00355, EC 2.6.1.1). Catalysed by aspartate aminotransferase: K8F61_09200.
  Pyruvate <=> L-Alanine. L-Alanine + 2-Oxoglutarate <=> Pyruvate + L-Glutamate (R00258, EC 2.6.1.2). Catalysed by alanine-synthesizing transaminase: K8F61_07760.
  (6Z,9Z,12Z,15Z,18Z,21Z)-Tetracosahexaenoyl-CoA => (2E,6Z,9Z,12Z,15Z,18Z,21Z)-Tetracosaheptaenoyl-CoA. (6Z,9Z,12Z,15Z,18Z,21Z)-Tetracosahexaenoyl-CoA + Oxygen <=> (2E,6Z,9Z,12Z,15Z,18Z,21Z)-Tetracosaheptaenoyl-CoA + Hydrogen peroxide (R07934, EC 1.3.3.6). Catalysed by acyl-CoA oxidase: K8F61_11500.
  (6Z,9Z,12Z,15Z,18Z)-Tetracosapentaenoyl-CoA => (2E,6Z,9Z,12Z,15Z,18Z)-Tetracosahexaenoyl-CoA. (6Z,9Z,12Z,15Z,18Z)-Tetracosapentaenoyl-CoA + Oxygen <=> (2E,6Z,9Z,12Z,15Z,18Z)-Tetracosahexaenoyl-CoA + Hydrogen peroxide (R07950, EC 1.3.3.6). Catalysed by acyl-CoA oxidase: K8F61_11500.
  Anthraniloyl-CoA <=> 2-Methylquinolin-4-ol. Anthraniloyl-CoA + 2 Malonyl-CoA <=> 2-Methylquinolin-4-ol + 3 CO2 + 3 CoA (R12049, EC 2.3.1.-). Catalysed by acyl carrier protein: K8F61_05390.
  Indoleglycerol phosphate <=> Indole. Indoleglycerol phosphate <=> Indole + D-Glyceraldehyde 3-phosphate (R02340, EC 4.2.1.20). Catalysed by tryptophan synthase alpha chain: K8F61_00325, trpA; tryptophan synthase beta chain: trpB.
  Acetate <=> Acetyl-CoA. ATP + Acetate + CoA <=> AMP + Diphosphate + Acetyl-CoA (R00235, EC 6.2.1.1). Catalysed by acetyl-CoA synthetase: K8F61_14000, acs (K8F61_18450).
  2-Amino-3-carboxymuconate semialdehyde <=> 2-Aminomuconate semialdehyde. 2-Amino-3-carboxymuconate semialdehyde <=> 2-Aminomuconate semialdehyde + CO2 (R04323, EC 4.1.1.45). Catalysed by aminocarboxymuconate-semialdehyde decarboxylase: K8F61_10945.
  5,10-Methylenetetrahydrofolate <=> 5-Methyltetrahydrofolate. 5-Methyltetrahydrofolate + NAD+ <=> 5,10-Methylenetetrahydrofolate + NADH + H+ (R07168, EC 1.5.1.54). Catalysed by methylenetetrahydrofolate reductase (NADH): K8F61_01700.
  2-Oxo-3-hydroxy-4-phosphobutanoate <=> O-Phospho-4-hydroxy-L-threonine. O-Phospho-4-hydroxy-L-threonine + 2-Oxoglutarate <=> 2-Oxo-3-hydroxy-4-phosphobutanoate + L-Glutamate (R05085, EC 2.6.1.52). Catalysed by phosphoserine aminotransferase: serC.
  Pyridoxine phosphate <=> Pyridoxal phosphate. Pyridoxine phosphate + Oxygen <=> Hydrogen peroxide + Pyridoxal phosphate (R00278, EC 1.4.3.5). Catalysed by pyridoxamine 5'-phosphate oxidase: K8F61_01980.
  D-Galactonate <=> 2-Dehydro-3-deoxy-D-galactonate. D-Galactonate <=> 2-Dehydro-3-deoxy-D-galactonate + H2O (R03033, EC 4.2.1.6). Catalysed by galactonate dehydratase: dgoD (K8F61_00750).
  Thiamin monophosphate <=> Thiamine. Thiamin monophosphate + H2O <=> Thiamine + Orthophosphate (R02135, EC 3.1.3.100). Catalysed by ribosome biogenesis GTPase / thiamine phosphate phosphatase: rsgA (K8F61_07710).
  2-trans,6-trans-Farnesal <=> Farnesoic acid. 2-trans,6-trans-Farnesal + NAD+ + H2O <=> Farnesoic acid + NADH + H+ (R08146, EC 1.2.1.3). Catalysed by aldehyde dehydrogenase (NAD+): K8F61_02860.
  L-Threonine <=> 2-Oxobutanoate. L-Threonine <=> 2-Oxobutanoate + Ammonia (R00996, EC 4.3.1.19). Catalysed by threonine dehydratase: ilvA (K8F61_00950).
  (Gal)1 (GlcNAc)2 (S)1 <=> (Gal)1 (GlcNAc)1 (S)1. G13074 + H2O <=> G01391 + N-Acetyl-D-glucosamine (R07809, EC 3.2.1.52). Catalysed by hexosaminidase: K8F61_08800, K8F61_15135.
  (Gal)1 (GlcNAc)2 (S)2 <=> (Gal)1 (GlcNAc)1 (S)1. G13073 + H2O <=> G01391 + N-Acetyl-D-glucosamine 6-sulfate (R07810, EC 3.2.1.52). Catalysed by hexosaminidase: K8F61_08800, K8F61_15135.
  S-Adenosyl-L-homocysteine <=> S-Ribosyl-L-homocysteine. S-Adenosyl-L-homocysteine + H2O <=> S-Ribosyl-L-homocysteine + Adenine (R00194, EC 3.2.2.9). Catalysed by adenosylhomocysteine nucleosidase: K8F61_10260.
  N-Acetyl-D-mannosamine 6-phosphate <=> N-Acetylneuraminate 9-phosphate. N-Acetylneuraminate 9-phosphate + Orthophosphate <=> N-Acetyl-D-mannosamine 6-phosphate + Phosphoenolpyruvate + H2O (R04435, EC 2.5.1.56). Catalysed by N-acetylneuraminate synthase: K8F61_13810.
  Very-long-chain acyl-CoA <=> Very-long-chain alpha-carboxyacyl-CoA. ATP + Very-long-chain acyl-CoA + HCO3- <=> ADP + Orthophosphate + Very-long-chain alpha-carboxyacyl-CoA (R13256, EC 6.4.1.-). Catalysed by acetyl-CoA/propionyl-CoA/long-chain acyl-CoA carboxylase, biotin carboxylase, biotin carboxyl carrier protein: K8F61_08110, K8F61_11805; propionyl-CoA/long-chain acyl-CoA carboxylase carboxyl transferase subunit: K8F61_08070.
  (2R)-O-Phospho-3-sulfolactate <=> (2R)-3-Sulfolactate. (2R)-O-Phospho-3-sulfolactate + H2O <=> (2R)-3-Sulfolactate + Orthophosphate (R05789, EC 3.1.3.71). Catalysed by 2-phosphosulfolactate phosphatase: K8F61_04680.
  (2R)-3-Sulfolactate <=> 3-Sulfopyruvate. (2R)-3-Sulfolactate + NAD+ <=> 3-Sulfopyruvate + NADH + H+ (R07136, EC 1.1.1.37). Catalysed by malate dehydrogenase: K8F61_11330.
  L-Arginine <=> L-Ornithine + Urea. L-Arginine + H2O <=> L-Ornithine + Urea (R00551, EC 3.5.3.1). Catalysed by arginase: K8F61_04750, K8F61_07540.
  Propanoyl-CoA <=> Propenoyl-CoA. Propanoyl-CoA + Oxygen <=> Propenoyl-CoA + Hydrogen peroxide (R12356, EC 1.3.3.6). Catalysed by acyl-CoA oxidase: K8F61_11500.
  3-Oxopropanoate <=> Acetyl-CoA. 3-Oxopropanoate + CoA + NAD+ <=> Acetyl-CoA + CO2 + NADH + H+ (R00705, EC 1.2.1.18, 1.2.1.27). Catalysed by malonate-semialdehyde dehydrogenase (acetylating) / methylmalonate-semialdehyde dehydrogenase: K8F61_15395, K8F61_15710, K8F61_16245.
  3-Oxopropanoate <=> Acetyl-CoA. 3-Oxopropanoate + CoA + NADP+ <=> Acetyl-CoA + CO2 + NADPH + H+ (R00706, EC 1.2.1.18). Catalysed by malonate-semialdehyde dehydrogenase (acetylating) / methylmalonate-semialdehyde dehydrogenase: K8F61_15395, K8F61_15710, K8F61_16245.
  O-Phospho-L-homoserine <=> L-Threonine. O-Phospho-L-homoserine + H2O <=> L-Threonine + Orthophosphate (R01466, EC 4.2.3.1). Catalysed by threonine synthase: thrC (K8F61_03490).
  Reduced FMN <=> FMN. Reduced FMN + NAD+ <=> FMN + NADH + H+ (R05705, EC 1.5.1.-). Catalysed by flavin reductase ActVB: K8F61_18715.
  2-Hydroxy-5-carboxymethylmuconate semialdehyde <=> 5-Carboxymethyl-2-hydroxymuconate. 2-Hydroxy-5-carboxymethylmuconate semialdehyde + NAD+ + H2O <=> 5-Carboxymethyl-2-hydroxymuconate + NADH + H+ (R04418, EC 1.2.1.60). Catalysed by 5-carboxymethyl-2-hydroxymuconic-semialdehyde dehydrogenase: hpaE (K8F61_08665).

Name of this pathway: Metabolic pathways - Microbacterium resistens
KEGG pathway mrn01100
